One subsystem of Rhodoluna_SEED_model (celawson87/reverseEcology), a genome-scale metabolic model of an organism or community that the file does not name: 3 reactions and 1 gene.
The model file names no subsystems; reactions are grouped by the subsystem or pathway that their identifiers have in BiGG, VMH, KEGG or MetaCyc, so a group may be only a fragment of its pathway.

1. Propinol adenylate:CoA ligase (AMP-forming), EC 6.2.1.17
   CoA + Propionyladenylate => Propionyl-CoA + AMP  (cytosol_0)
   Genes: Rhodoluna_CDS_311

2. Propanoate:CoA ligase (ADP-forming), EC 6.2.1.13
   ATP + Propionate + CoA <=> Propionyl-CoA + Phosphate + ADP  (cytosol_0)
   Genes: unknown gene and Rhodoluna_CDS_311

3. Propanoate:CoA ligase (AMP-forming), EC 6.2.1.17
   PPi + Propionyladenylate => H+ + ATP + Propionate  (cytosol_0)
   Genes: Rhodoluna_CDS_311

Subsystem: Propanoate metabolism